Exchange and demand reactions in Pseudomonas aeruginosa
Subsystem of Pseudomonas_aeruginosa_BLD15_1_SEED_model (liaochen1988/Source_code_for_Pseudomonas_Metabolomics_Paper), a genome-scale metabolic model of Pseudomonas aeruginosa. It holds 93 reactions.

Boundary reactions, extracellular_0, both ways: H+; Fumarate; Urea; Succinate; L-methionine R-oxide; Pb; Glycine; PPi; Salicin; L-Proline; Na+; Cd2+; Cbl; L-Lysine; Cadaverine; GLUM; D-Fructose; H2O; L-Glutamate; Ubiquinone-8; Ubiquinol-8; Cu2+; Glycerol-3-phosphate; D-Mannitol; (R)-3-Hydroxybutanoate; NH3; L-Arginine; Ornithine; hexanesulfonate; Malonate; Maltose; Nicotinamide ribonucleotide; Glycerol; GABA; L-Methionine; Zn2+; Palmitate; L-Histidine; Sucrose; ethanesulfonate; Dulcose; Taurine; D-Serine; Spermidine; L-Serine; D-Methionine; N-Acetyl-D-glucosamine; L-Alanine; Ursin; Putrescine; XAN; Allantoin; Sorbitol; D-Alanine; Cytosine; Mg; K+; D-Mannose; Thiamin; L-Lactate; Isethionate; butanesulfonate; Phosphate; L-Tryptophan; Sulfate; fe3; Myristic acid; Mn2+; Co2+; L-Methionine S-oxide; Hg2+; Aminoethanol; L-Cysteate; D-Glucose; MOPS; TRHL; HYXN; Sulfoacetate; H2S2O3; L-Tyrosine; O2; Choline; methanesulfonate; Uracil; ocdca; L-Phenylalanine; L-Malate; CO2; Ca2+; Cl-; 4-Hydroxy-benzylalcohol.

Boundary reactions, cytosol_0, both ways: glycogen(n-1); Biomass.